Propanoate metabolism in Blautia nov ERR2221260
Subsystem of AGORA2 Blautia nov ERR2221260, a genome-scale metabolic model of Blautia nov ERR2221260, version 2.01. It holds 5 reactions and 8 genes.

1. S Propane 1 2 diol dehydratase, EC 4.2.1.28
   (S)-propane-1,2-diol -> Water + Propanal  (cytosol)
   Genes: ERR2221260.contigs.RAST.CDS.2110 or ERR2221260.contigs.RAST.CDS.2109

2. Acetoacetyl Coenzyme A:Acetate Coa-Transferase, EC 6.2.1.16
   Acetoacetate + ATP + Coenzyme A -> Acetoacetyl-CoA + AMP + Diphosphate  (cytosol)
   Genes: ERR2221260.contigs.RAST.CDS.1390 and unknown gene

3. 2-Oxobutanoate formate lyase, EC 2.3.1.54
   2-Oxobutanoate + Coenzyme A -> Formate + Propanoyl-CoA  (cytosol)
   Genes: ERR2221260.contigs.RAST.CDS.953 or ERR2221260.contigs.RAST.CDS.426 or ERR2221260.contigs.RAST.CDS.2125

4. Phosphate acetyltransferase, EC 2.3.1.8
   hydrogenphosphate + Propanoyl-CoA -> Coenzyme A + Propanoyl phosphate  (cytosol)
   Genes: ERR2221260.contigs.RAST.CDS.3141

5. Propionate kinase, EC 2.7.2.1
   ADP + Propanoyl phosphate <-> ATP + Propionate  (cytosol)
   Genes: ERR2221260.contigs.RAST.CDS.3142